AGORA2 Escherichia coli KTE76: Terpenoid backbone biosynthesis
Organism: Escherichia coli KTE76
20 reactions and 16 genes.

1. 1-deoxy-D-xylulose 5-phosphate synthase (DXPS), EC 4.1.3.37
   Glyceraldehyde 3-phosphate + H+ + Pyruvate → CO2 + 1-deoxy-D-xylulose 5-phosphate  (cytosol)
   Genes: 1182683.3.410.peg

2. 1-deoxy-D-xylulose reductoisomerase, reversible (DXPRIr), EC 1.1.1.267
   1-deoxy-D-xylulose 5-phosphate + H+ + NADPH ⇌ 2-C-methyl-D-erythritol 4-phosphate + NADP+  (cytosol)
   Genes: A1UO_RS00165 or WP_000811923.1

3. 2-C-methyl-D-erythritol 4-phosphate cytidylyltransferase (MEPCT), EC 2.7.7.60
   2-C-methyl-D-erythritol 4-phosphate + CTP + H+ → 4-(cytidine 5-diphospho)-2-C-methyl-D-erythritol + Diphosphate  (cytosol)
   Genes: A1UO_RS10820 or WP_000246131.1

4. 4-(cytidine 5-diphospho)-2-C-methyl-D-erythritol kinase (CDPMEK), EC 2.7.1.148
   4-(cytidine 5-diphospho)-2-C-methyl-D-erythritol + ATP → 2-phospho-4-(cytidine 5-diphospho)-2-C-methyl-D-erythritol + ADP + H+  (cytosol)
   Genes: A1UO_RS18360

5. 2-C-methyl-D-erythritol 2,4-cyclodiphosphate synthase (MECDPS), EC 4.6.1.12
   2-phospho-4-(cytidine 5-diphospho)-2-C-methyl-D-erythritol → 2-C-methyl-D-erythritol 2,4-cyclodiphosphate + CMP  (cytosol)
   Genes: WP_001219242.1 or A1UO_RS10825

6. 2C-methyl-D-erythritol 2,4 cyclodiphosphate dehydratase (MECDPDH2), EC 1.17.7.1
   2-C-methyl-D-erythritol 2,4-cyclodiphosphate + NADH → 1-hydroxy-2-methyl-2-(E)-butenyl 4-diphosphate + H2O + NAD+  (cytosol)
   Genes: A1UO_RS11840

7. 1-hydroxy-2-methyl-2-(E)-butenyl 4-diphosphate reductase (dmpp) (DMPPS), EC 1.17.1.2
   1-hydroxy-2-methyl-2-(E)-butenyl 4-diphosphate + H+ + NADH → Dimethylallyl diphosphate + H2O + NAD+  (cytosol)
   Genes: A1UO_RS00865 or WP_001166395.1

8. Dimethylallyl-diphosphate:aspulvinone-E dimethylallyltransferase (DMADPMAT)
   Aspulvinone E + 2 Dimethylallyl diphosphate ⇌ Aspulvinone H + 2 Diphosphate  (cytosol)
   Genes: A1UO_RS03520

9. 4-hydroxy-3-methylbut-2-enyl diphosphate reductase (NADP), reversible (DMPPS2r), EC 1.17.1.2
   1-hydroxy-2-methyl-2-(E)-butenyl 4-diphosphate + H+ + NADPH ⇌ Dimethylallyl diphosphate + H2O + NADP+  (cytosol)
   Genes: WP_001166395.1 or A1UO_RS00865

10. dimethylallyl-diphosphate:leachianone-G 2-dimethylallyltransferase (LCNGDMAT)
   Dimethylallyl diphosphate + Leachianone G ⇌ Diphosphate + Sophoraflavanone G  (cytosol)
   Genes: A1UO_RS02580

11. dimethylallyl-diphosphate:naringenin 8-dimethylallyltransferase (NGNDMAT)
   Dimethylallyl diphosphate + Naringenin ⇌ Flavaprenin + Diphosphate  (cytosol)
   Genes: A1UO_RS04170

12. 1-hydroxy-2-methyl-2-(E)-butenyl 4-diphosphate reductase (ipdp) (IPDPS), EC 1.17.1.2
   1-hydroxy-2-methyl-2-(E)-butenyl 4-diphosphate + H+ + NADH → H2O + Isopentenyl diphosphate + NAD+  (cytosol)
   Genes: WP_001166395.1 or A1UO_RS00865

13. geranylgeranyltranstransferase (GGTT), EC 2.5.1.81
   2-trans,6-trans,10-trans-geranylgeranyl diphosphate(3-) + Isopentenyl diphosphate → all-trans-Pentaprenyl diphosphate + Diphosphate  (cytosol)
   Genes: A1UO_RS07935

14. trans-pentaprenyltranstransferase (PPTT), EC 2.5.1.90
   Isopentenyl diphosphate + all-trans-Pentaprenyl diphosphate → all-trans-Hexaprenyl diphosphate + Diphosphate  (cytosol)
   Genes: A1UO_RS07935

15. trans-hexaprenyltranstransferase (HEXTT), EC 2.5.1.30
   all-trans-Hexaprenyl diphosphate + Isopentenyl diphosphate → all-trans-Heptaprenyl diphosphate + Diphosphate  (cytosol)
   Genes: A1UO_RS07935

16. all-trans-Heptaprenyltransferase (HETT), EC 2.5.1.90
   all-trans-Heptaprenyl diphosphate + Isopentenyl diphosphate → all-trans-Octaprenyl diphosphate + Diphosphate  (cytosol)
   Genes: A1UO_RS07935

17. prenyl transferase (PREN), EC 2.5.1.30
   Farnesyl diphosphate + 4 Isopentenyl diphosphate → all-trans-Heptaprenyl diphosphate + 4 Diphosphate  (cytosol)

18. isopentenyl-diphosphateNAD(P)+ oxidoreductase (IPDPS2), EC 1.17.1.2
   1-hydroxy-2-methyl-2-(E)-butenyl 4-diphosphate + H+ + NADPH → H2O + Isopentenyl diphosphate + NADP+  (cytosol)
   Genes: A1UO_RS00865 or WP_001166395.1

19. S-prenyl-L-cysteine:oxygen oxidoreductase (PCYSOR)
   H2O + O2 + Prenyl-L-cysteine → L-cysteine + Hydrogen peroxide + Prenal  (cytosol)
   Genes: WP_001295196.1

20. solanesyl-diphosphate:4-hydroxybenzoate nonaprenyltransferase (SDPNPT)
   4-hydroxybenzoate + all-trans-Nonaprenyl diphosphate; solanesyl diphosphate ⇌ Nonaprenyl-4-hydroxybenzoate + Diphosphate  (cytosol)
   Genes: A1UO_RS03520